Cardiolipin Biosynthesis CL(i-12:0/17:0/19:0/20:0) (SMP0665183)

Organism: Rattus norvegicus
Category: Metabolite Pathway / Metabolic
Propagated by homology from SMP0224674

Description:
Cardiolipin (CL) is an important component of the inner mitochondrial membrane where it constitutes about 20% of the total lipid composition. It is essential for the optimal function of numerous enzymes that are involved in mitochondrial energy metabolism (Wikipedia). Cardiolipin biosynthesis occurs mainly in the mitochondria, but there also exists an alternative synthesis route for CDP-diacylglycerol that takes place in the endoplasmic reticulum. This second route may supplement this pathway. All membrane-localized enzymes are coloured dark green in the image. First, dihydroxyacetone phosphate (or glycerone phosphate) from glycolysis is used by the cytosolic enzyme glycerol-3-phosphate dehydrogenase [NAD(+)] to synthesize sn-glycerol 3-phosphate. Second, the mitochondrial outer membrane enzyme glycerol-3-phosphate acyltransferase esterifies an acyl-group to the sn-1 position of sn-glycerol 3-phosphate to form 1-acyl-sn-glycerol 3-phosphate (lysophosphatidic acid or LPA). Third, the enzyme 1-acyl-sn-glycerol-3-phosphate acyltransferase converts LPA into phosphatidic acid (PA or 1,2-diacyl-sn-glycerol 3-phosphate) by esterifying an acyl-group to the sn-2 position of the glycerol backbone. PA is then transferred to the inner mitochondrial membrane to continue cardiolipin synthesis. Fourth, magnesium-dependent phosphatidate cytidylyltransferase catalyzes the conversion of PA into CDP-diacylglycerol. Fifth, CDP-diacylglycerol--glycerol-3-phosphate 3-phosphatidyltransferase synthesizes phosphatidylglycerophosphate (PGP). Sixth, phosphatidylglycerophosphatase and protein-tyrosine phosphatase dephosphorylates PGP to form phosphatidylglycerol (PG). Last, cardiolipin synthase catalyzes the synthesis of cardiolipin by transferring a phosphatidyl group from a second CDP-diacylglycerol to PG. It requires a divalent metal cation cofactor.

References:
PMID 15057822, PMID 22673903, PMID 15489334, PMID 15632090